# Folate biosynthesis - Nitrosomonas sp. Is79A3
KEGG pathway nii00790
Organism: Nitrosomonas sp. Is79A3 (Prokaryotes > Bacteria > Betaproteobacteria > Nitrosomonas)
The steps and any description are KEGG's general ones. This genome's genes are matched to them by orthology.
Only part of this genome's gene assignments is listed here.
Class: Metabolism > Metabolism of cofactors and vitamins

## Tetrahydrofolate biosynthesis, GTP => THF (module M00126, complete in this genome)
1. GTP => Formamidopyrimidine nucleoside triphosphate. GTP + H2O <=> Formamidopyrimidine nucleoside triphosphate (R00428, EC 3.5.4.16). Catalysed by GTP cyclohydrolase IB: Nit79A3_3210.
2. Formamidopyrimidine nucleoside triphosphate => 2,5-Diaminopyrimidine nucleoside triphosphate. Formamidopyrimidine nucleoside triphosphate + H2O <=> 2,5-Diaminopyrimidine nucleoside triphosphate + Formate (R05046, EC 3.5.4.16). Catalysed by GTP cyclohydrolase IB: Nit79A3_3210.
3. 2,5-Diaminopyrimidine nucleoside triphosphate <=> 2,5-Diamino-6-(5'-triphosphoryl-3',4'-trihydroxy-2'-oxopentyl)-amino-4-oxopyrimidine (R05048, EC 3.5.4.16). Catalysed by GTP cyclohydrolase IB: Nit79A3_3210.
4. 2,5-Diamino-6-(5'-triphosphoryl-3',4'-trihydroxy-2'-oxopentyl)-amino-4-oxopyrimidine => 7,8-Dihydroneopterin 3'-triphosphate. 7,8-Dihydroneopterin 3'-triphosphate + H2O <=> 2,5-Diamino-6-(5'-triphosphoryl-3',4'-trihydroxy-2'-oxopentyl)-amino-4-oxopyrimidine (R04639, EC 3.5.4.16). Catalysed by GTP cyclohydrolase IB: Nit79A3_3210.
5. 7,8-Dihydroneopterin 3'-triphosphate => Dihydroneopterin phosphate. 7,8-Dihydroneopterin 3'-triphosphate + H2O <=> Dihydroneopterin phosphate + Diphosphate (R04638, EC 3.6.1.67). Catalysed by dihydroneopterin triphosphate diphosphatase: Nit79A3_1606.
6. Dihydroneopterin phosphate => 7,8-Dihydroneopterin. Reaction R04621.
- Alternative to steps 5-6: 7,8-Dihydroneopterin 3'-triphosphate => 7,8-Dihydroneopterin. 7,8-Dihydroneopterin 3'-triphosphate + 3 H2O <=> 7,8-Dihydroneopterin + 3 Orthophosphate (R04620, EC 3.1.3.1). Catalysed by alkaline phosphatase D: Nit79A3_3310.
7. 7,8-Dihydroneopterin => 6-(Hydroxymethyl)-7,8-dihydropterin. 7,8-Dihydroneopterin <=> Glycolaldehyde + 6-(Hydroxymethyl)-7,8-dihydropterin (R03504, EC 4.1.2.25). Catalysed by 7,8-dihydroneopterin aldolase/epimerase/oxygenase: Nit79A3_0356.
8. 6-(Hydroxymethyl)-7,8-dihydropterin => 6-Hydroxymethyl-7,8-dihydropterin diphosphate. ATP + 6-(Hydroxymethyl)-7,8-dihydropterin <=> AMP + 6-Hydroxymethyl-7,8-dihydropterin diphosphate (R03503, EC 2.7.6.3). Catalysed by 2-amino-4-hydroxy-6-hydroxymethyldihydropteridine diphosphokinase: Nit79A3_3559.
9. From the product of step 7: 6-(Hydroxymethyl)-7,8-dihydropterin => Dihydropteroate. 6-(Hydroxymethyl)-7,8-dihydropterin + 4-Aminobenzoate <=> Dihydropteroate + H2O (R03066, EC 2.5.1.15). Catalysed by dihydropteroate synthase: Nit79A3_0616.
10. From the product of step 8: 6-Hydroxymethyl-7,8-dihydropterin diphosphate => Dihydropteroate. 6-Hydroxymethyl-7,8-dihydropterin diphosphate + 4-Aminobenzoate <=> Diphosphate + Dihydropteroate (R03067, EC 2.5.1.15). Catalysed by dihydropteroate synthase: Nit79A3_0616.
11. Dihydropteroate => Dihydrofolate. ATP + Dihydropteroate + L-Glutamate <=> ADP + Orthophosphate + Dihydrofolate (R02237, EC 6.3.2.12, 6.3.2.17). Catalysed by dihydrofolate synthase / folylpolyglutamate synthase: Nit79A3_2467.
12. Dihydrofolate <=> Tetrahydrofolate. Tetrahydrofolate + NAD+ <=> Dihydrofolate + NADH + H+ (R00936, EC 1.5.1.3). Catalysed by dihydrofolate reductase: Nit79A3_1790. Alternatively: Tetrahydrofolate + NADP+ <=> Dihydrofolate + NADPH + H+ (R00939, EC 1.5.1.3). Catalysed by dihydrofolate reductase: Nit79A3_1790.

## PreQ1 biosynthesis, GTP => 7-Aminomethyl-7-deazaguanine (module M00988, complete in this genome)
1. GTP => Formamidopyrimidine nucleoside triphosphate. Reaction R00428 (Nit79A3_3210), as in step 1 of module M00126.
2. Formamidopyrimidine nucleoside triphosphate => 2,5-Diaminopyrimidine nucleoside triphosphate. Reaction R05046 (Nit79A3_3210), as in step 2 of module M00126.
3. 2,5-Diaminopyrimidine nucleoside triphosphate => 2,5-Diamino-6-(5'-triphosphoryl-3',4'-trihydroxy-2'-oxopentyl)-amino-4-oxopyrimidine. Reaction R05048 (Nit79A3_3210), as in step 3 of module M00126.
4. 2,5-Diamino-6-(5'-triphosphoryl-3',4'-trihydroxy-2'-oxopentyl)-amino-4-oxopyrimidine => 7,8-Dihydroneopterin 3'-triphosphate. Reaction R04639 (Nit79A3_3210), as in step 4 of module M00126.
5. 7,8-Dihydroneopterin 3'-triphosphate => 6-Carboxy-5,6,7,8-tetrahydropterin. 7,8-Dihydroneopterin 3'-triphosphate + H2O <=> 6-Carboxy-5,6,7,8-tetrahydropterin + Acetaldehyde + Triphosphate (R09959, EC 4.1.2.50). Catalysed by 6-pyruvoyltetrahydropterin/6-carboxytetrahydropterin synthase: Nit79A3_1656.
6. 6-Carboxy-5,6,7,8-tetrahydropterin => 7-Carboxy-7-carbaguanine. 6-Carboxy-5,6,7,8-tetrahydropterin <=> 7-Carboxy-7-carbaguanine + Ammonia (R10002, EC 4.3.99.3). Catalysed by 7-carboxy-7-deazaguanine synthase: Nit79A3_0226.
7. 7-Carboxy-7-carbaguanine => 7-Cyano-7-carbaguanine. 2 ATP + Ammonia + 7-Carboxy-7-carbaguanine <=> 2 AMP + 2 Diphosphate + 7-Cyano-7-carbaguanine (R09978, EC 6.3.4.20). Catalysed by 7-cyano-7-deazaguanine synthase: Nit79A3_0227.
8. 7-Cyano-7-carbaguanine => 7-Aminomethyl-7-carbaguanine. 7-Aminomethyl-7-carbaguanine + 2 NADP+ <=> 7-Cyano-7-carbaguanine + 2 NADPH + 2 H+ (R07605, EC 1.7.1.13). Catalysed by 7-cyano-7-deazaguanine reductase: Nit79A3_1794.

## Further reactions
- GTP => 2,5-Diamino-6-(5-phospho-D-ribosylamino)pyrimidin-4(3H)-one. GTP + 4 H2O <=> Formate + 2,5-Diamino-6-(5-phospho-D-ribosylamino)pyrimidin-4(3H)-one + 2 Orthophosphate (R00425, EC 3.5.4.25). Catalysed by 3,4-dihydroxy 2-butanone 4-phosphate synthase / GTP cyclohydrolase II: Nit79A3_0141.
- 7,8-Dihydroneopterin 3'-triphosphate => 6-Pyruvoyltetrahydropterin. 7,8-Dihydroneopterin 3'-triphosphate <=> 6-Pyruvoyltetrahydropterin + Triphosphate (R04286, EC 4.2.3.12). Catalysed by 6-pyruvoyltetrahydropterin/6-carboxytetrahydropterin synthase: Nit79A3_1656.
- 7,8-Dihydroneopterin => 7,8-Dihydroxanthopterin. 7,8-Dihydroneopterin + Oxygen <=> 7,8-Dihydroxanthopterin + Formate + Glycolaldehyde (R11037, EC 1.13.11.81). Catalysed by 7,8-dihydroneopterin aldolase/epimerase/oxygenase: Nit79A3_0356.
- 7,8-Dihydroneopterin <=> 7,8-Dihydromonapterin (R11073, EC 5.1.99.8). Catalysed by 7,8-dihydroneopterin aldolase/epimerase/oxygenase: Nit79A3_0356.
- Dihydrofolate <=> Folate. Dihydrofolate + NAD+ <=> Folate + NADH + H+ (R02235, EC 1.5.1.3). Catalysed by dihydrofolate reductase: Nit79A3_1790.
- Folate => Tetrahydrofolate. Tetrahydrofolate + 2 NAD+ <=> Folate + 2 NADH + 2 H+ (R00937, EC 1.5.1.3). Catalysed by dihydrofolate reductase: Nit79A3_1790.
- Tetrahydrofolate <=> THF-L-glutamate. ATP + Tetrahydrofolate + L-Glutamate <=> ADP + Orthophosphate + THF-L-glutamate (R00942, EC 6.3.2.17). Catalysed by dihydrofolate synthase / folylpolyglutamate synthase: Nit79A3_2467.
- Folate => Tetrahydrofolate. Tetrahydrofolate + 2 NADP+ <=> Folate + 2 NADPH + 2 H+ (R00940, EC 1.5.1.3). Catalysed by dihydrofolate reductase: Nit79A3_1790.
- Dihydrofolate <=> Folate. Dihydrofolate + NADP+ <=> Folate + NADPH + H+ (R02236, EC 1.5.1.3). Catalysed by dihydrofolate reductase: Nit79A3_1790.
- 4a-Hydroxytetrahydrobiopterin => Dihydrobiopterin. 4a-Hydroxytetrahydrobiopterin <=> Dihydrobiopterin + H2O (R04734, EC 4.2.1.96). Catalysed by 4a-hydroxytetrahydrobiopterin dehydratase: Nit79A3_0354.
- 7,8-Dihydrobiopterin => Tetrahydrobiopterin. Tetrahydrobiopterin + NADP+ <=> 7,8-Dihydrobiopterin + NADPH + H+ (R11765, EC 1.5.1.3, 1.5.1.33). Catalysed by dihydrofolate reductase: Nit79A3_1790; pteridine reductase: Nit79A3_1051.
- Biopterin => Tetrahydrobiopterin. Tetrahydrobiopterin + 2 NADP+ <=> Biopterin + 2 NADPH + 2 H+ (R01812, EC 1.5.1.33). Catalysed by pteridine reductase: Nit79A3_1051.
- Biopterin => 7,8-Dihydrobiopterin. 7,8-Dihydrobiopterin + NADP+ <=> Biopterin + NADPH + H+ (R12644, EC 1.5.1.33). Catalysed by pteridine reductase: Nit79A3_1051.
- THF-polyglutamate <=> THF-polyglutamate. ATP + THF-polyglutamate(n) + L-Glutamate <=> ADP + Orthophosphate + THF-polyglutamate(n+1) (R04241, EC 6.3.2.17). Catalysed by dihydrofolate synthase / folylpolyglutamate synthase: Nit79A3_2467.

## Modules complete in this genome
- Tetrahydrofolate biosynthesis, GTP => THF (M00126)
- PreQ1 biosynthesis, GTP => 7-Aminomethyl-7-deazaguanine (M00988)
